Lactobacillus_coryniformis_subsp_coryniformis_CECT_5711 (opencobra/cobratoolbox): Squalene and cholesterol synthesis
Organism: Loigolactobacillus coryniformis
6 reactions and 7 genes.

1. Hydroxymethylglutaryl CoA reductase (ir)
   2 proton + 2 Nicotinamide adenine dinucleotide - reduced + Hydroxymethylglutaryl-CoA -> 2 Nicotinamide adenine dinucleotide + Coenzyme A + (R)-mevalonate  (cytosol)
   Genes: g.25201.CDS.958

2. mevalonate kinase (atp) cytosol
   ATP + (R)-mevalonate -> proton + ADP + (R)-5-phosphonatomevalonate(3-)  (cytosol)
   Genes: g.25201.CDS.918 or g.25201.CDS.1296

3. phosphomevalonate kinase, cytosol
   ATP + (R)-5-phosphonatomevalonate(3-) -> ADP + (R)-5-Diphosphomevalonate  (cytosol)
   Genes: g.25201.CDS.99

4. diphosphomevalonate decarboxylase, cytosol
   ATP + (R)-5-Diphosphomevalonate -> carbon dioxide + hydrogenphosphate + ADP + Isopentenyl diphosphate  (cytosol)
   Genes: g.25201.CDS.229

5. isopentenyl-diphosphate D-isomerase, EC 5.3.3.2
   Isopentenyl diphosphate <-> Dimethylallyl diphosphate  (cytosol)
   Genes: g.25201.CDS.450

6. Hydroxymethylglutaryl CoA synthase, EC 2.3.3.10
   proton + Coenzyme A + Hydroxymethylglutaryl-CoA <-> Water + Acetyl-CoA + Acetoacetyl-CoA  (cytosol)
   Genes: g.25201.CDS.2100